Biosynthesis of nucleotide sugars - Caldicellulosiruptor changbaiensis
KEGG pathway ccha01250
Organism: Caldicellulosiruptor changbaiensis (Prokaryotes > Bacteria > other Bacillota > Caldicellulosiruptor)
Projected from a reference pathway through KEGG orthologs, so not all of it need apply to this organism.
Class: Pathway map

UDP-MurNAc biosynthesis, Fru-6P => UDP-MurNAc (module M00995, complete in this genome)
1. D-Fructose 6-phosphate => D-Glucosamine 6-phosphate. L-Glutamine + D-Fructose 6-phosphate <=> L-Glutamate + D-Glucosamine 6-phosphate (R00768, EC 2.6.1.16). Catalysed by glutamine---fructose-6-phosphate transaminase (isomerizing): glmS (ELD05_12015).
2. D-Glucosamine 6-phosphate => alpha-D-Glucosamine 1-phosphate. alpha-D-Glucosamine 1-phosphate <=> D-Glucosamine 6-phosphate (R02060, EC 5.4.2.10). Catalysed by phosphoglucosamine mutase: ELD05_12020.
3. alpha-D-Glucosamine 1-phosphate => N-Acetyl-alpha-D-glucosamine 1-phosphate. Acetyl-CoA + alpha-D-Glucosamine 1-phosphate <=> CoA + N-Acetyl-alpha-D-glucosamine 1-phosphate (R05332, EC 2.3.1.157). Catalysed by bifunctional UDP-N-acetylglucosamine pyrophosphorylase / glucosamine-1-phosphate N-acetyltransferase: glmU (ELD05_02980).
4. N-Acetyl-alpha-D-glucosamine 1-phosphate => UDP-N-acetyl-alpha-D-glucosamine. UTP + N-Acetyl-alpha-D-glucosamine 1-phosphate <=> Diphosphate + UDP-N-acetyl-alpha-D-glucosamine (R00416, EC 2.7.7.23). Catalysed by bifunctional UDP-N-acetylglucosamine pyrophosphorylase / glucosamine-1-phosphate N-acetyltransferase: glmU.
5. UDP-N-acetyl-alpha-D-glucosamine => UDP-N-acetyl-3-(1-carboxyvinyl)-D-glucosamine. Phosphoenolpyruvate + UDP-N-acetyl-alpha-D-glucosamine <=> UDP-N-acetyl-3-(1-carboxyvinyl)-D-glucosamine + Orthophosphate (R00660, EC 2.5.1.7). Catalysed by UDP-N-acetylglucosamine 1-carboxyvinyltransferase: murA (ELD05_01925), ELD05_02955, murA (ELD05_10260).
6. UDP-N-acetyl-3-(1-carboxyvinyl)-D-glucosamine => UDP-N-acetylmuramate. UDP-N-acetylmuramate + NAD+ <=> UDP-N-acetyl-3-(1-carboxyvinyl)-D-glucosamine + NADH + H+ (R03191, EC 1.3.1.98). Catalysed by UDP-N-acetylmuramate dehydrogenase: murB (ELD05_02730). Alternatively: UDP-N-acetylmuramate + NADP+ <=> UDP-N-acetyl-3-(1-carboxyvinyl)-D-glucosamine + NADPH + H+ (R03192, EC 1.3.1.98). Catalysed by UDP-N-acetylmuramate dehydrogenase: murB.

dTDP-L-Rha biosynthesis, Glc-1P => dTDP-L-Rha (module M00793, complete in this genome)
1. D-Glucose 1-phosphate => dTDP-glucose. dTTP + D-Glucose 1-phosphate <=> Diphosphate + dTDP-glucose (R02328, EC 2.7.7.24). Catalysed by glucose-1-phosphate thymidylyltransferase: rfbA (ELD05_13570).
2. dTDP-glucose => dTDP-4-oxo-6-deoxy-D-glucose. dTDP-glucose <=> dTDP-4-oxo-6-deoxy-D-glucose + H2O (R06513, EC 4.2.1.46). Catalysed by dTDP-glucose 4,6-dehydratase: rfbB (ELD05_13555).
3. dTDP-4-oxo-6-deoxy-D-glucose <=> dTDP-4-dehydro-beta-L-rhamnose (R06514, EC 5.1.3.13). Catalysed by dTDP-4-dehydrorhamnose 3,5-epimerase: rfbC (ELD05_13565).
4. dTDP-4-dehydro-beta-L-rhamnose => dTDP-L-rhamnose. dTDP-L-rhamnose + NADP+ <=> dTDP-4-dehydro-beta-L-rhamnose + NADPH + H+ (R02777, EC 1.1.1.133). Catalysed by dTDP-4-dehydrorhamnose reductase: rfbD (ELD05_13560).

GDP-Man biosynthesis, Fru-6P => GDP-Man (module M01000, complete in this genome)
1. D-Fructose 6-phosphate <=> D-Mannose 6-phosphate. D-Mannose 6-phosphate <=> D-Fructose 6-phosphate (R00772, EC 5.3.1.8). Catalysed by glucose/mannose-6-phosphate isomerase: ELD05_02875.
2. D-Mannose 6-phosphate <=> D-Mannose 1-phosphate (R01818, EC 5.4.2.8). Catalysed by mannose-1-phosphate guanylyltransferase / phosphomannomutase: ELD05_00715.
3. D-Mannose 1-phosphate => GDP-mannose. GTP + D-Mannose 1-phosphate <=> Diphosphate + GDP-mannose (R00885, EC 2.7.7.13). Catalysed by mannose-1-phosphate guanylyltransferase: ELD05_01395, ELD05_06060; mannose-1-phosphate guanylyltransferase / phosphomannomutase: ELD05_00715.

UDP-Gal biosynthesis, Gal => UDP-Gal (module M00554, complete in this genome)
1. alpha-D-Galactose => alpha-D-Galactose 1-phosphate. ATP + alpha-D-Galactose <=> ADP + alpha-D-Galactose 1-phosphate (R01092, EC 2.7.1.6). Catalysed by galactokinase: ELD05_08880.
2. alpha-D-Galactose 1-phosphate => UDP-alpha-D-galactose. UDP-glucose + alpha-D-Galactose 1-phosphate <=> D-Glucose 1-phosphate + UDP-alpha-D-galactose (R00955, EC 2.7.7.12). Catalysed by UDPglucose--hexose-1-phosphate uridylyltransferase: galT (ELD05_08885).

UDP-ManNAc3NAcA biosynthesis, UDP-GlcNAc => UDP-ManNAc3NAcA (module M01035, partly present)
1. UDP-N-acetyl-alpha-D-glucosamine => UDP-N-acetyl-2-amino-2-deoxy-D-glucuronate. UDP-N-acetyl-alpha-D-glucosamine + 2 NAD+ + H2O <=> UDP-N-acetyl-2-amino-2-deoxy-D-glucuronate + 2 NADH + 2 H+ (R00421, EC 1.1.1.136). Catalysed by UDP-N-acetyl-D-glucosamine dehydrogenase: ELD05_07310, ELD05_09285.
2. UDP-N-acetyl-2-amino-2-deoxy-D-glucuronate => UDP-2-acetamido-2-deoxy-alpha-D-ribo-hex-3-uluronate. UDP-N-acetyl-2-amino-2-deoxy-D-glucuronate + NAD+ <=> UDP-2-acetamido-2-deoxy-alpha-D-ribo-hex-3-uluronate + NADH + H+ (R10140, EC 1.1.1.335). Catalysed by UDP-N-acetyl-2-amino-2-deoxyglucuronate dehydrogenase: ELD05_07305, ELD05_12070.
3. UDP-2-acetamido-2-deoxy-alpha-D-ribo-hex-3-uluronate => UDP-2-acetamido-3-amino-2,3-dideoxy-alpha-D-glucuronate. Reaction R10141. No gene is listed for this step.
4. UDP-2-acetamido-3-amino-2,3-dideoxy-alpha-D-glucuronate => UDP-2,3-diacetamido-2,3-dideoxy-alpha-D-glucuronate. Acetyl-CoA + UDP-2-acetamido-3-amino-2,3-dideoxy-alpha-D-glucuronate <=> CoA + UDP-2,3-diacetamido-2,3-dideoxy-alpha-D-glucuronate (R10100, EC 2.3.1.201). Catalysed by UDP-2-acetamido-3-amino-2,3-dideoxy-glucuronate N-acetyltransferase: ELD05_07300.
5. UDP-2,3-diacetamido-2,3-dideoxy-alpha-D-glucuronate => UDP-2,3-diacetamido-2,3-dideoxy-alpha-D-mannuronate. Reaction R09600. No gene is listed for this step.

UDP-Glc biosynthesis, Glc => UDP-Glc (module M00549, partly present)
1. alpha-D-Glucose => alpha-D-Glucose 6-phosphate. ATP + alpha-D-Glucose <=> ADP + alpha-D-Glucose 6-phosphate (R01786, EC 2.7.1.2). Catalysed by glucokinase: ELD05_10975.
2. alpha-D-Glucose 6-phosphate => D-Glucose 1-phosphate. Reaction R00959. No gene is listed for this step.
3. D-Glucose 1-phosphate => UDP-glucose. UTP + D-Glucose 1-phosphate <=> Diphosphate + UDP-glucose (R00289, EC 2.7.7.9). Catalysed by UTP--glucose-1-phosphate uridylyltransferase: galU (ELD05_08425).

CMP-Leg5Ac7Ac biosynthesis, UDP-BacNAc4NAc => CMP-Leg5Ac7Ac (module M01011, partly present)
1. UDP-N,N'-diacetylbacillosamine => 2,4-Diacetamido-2,4,6-trideoxy-D-mannopyranose. UDP-N,N'-diacetylbacillosamine + H2O <=> UDP + 2,4-Diacetamido-2,4,6-trideoxy-D-mannopyranose (R10187, EC 3.2.1.184). Catalysed by GDP/UDP-N,N'-diacetylbacillosamine 2-epimerase (hydrolysing): neuC (ELD05_07920).
2. 2,4-Diacetamido-2,4,6-trideoxy-D-mannopyranose => N,N'-Diacetyllegionaminate. 2,4-Diacetamido-2,4,6-trideoxy-D-mannopyranose + Phosphoenolpyruvate + H2O <=> N,N'-Diacetyllegionaminate + Orthophosphate (R10304, EC 2.5.1.101). Catalysed by N,N'-diacetyllegionaminate synthase: neuB (ELD05_07925).
3. N,N'-Diacetyllegionaminate => CMP-N,N'-diacetyllegionaminate. Reaction R10182. No gene is listed for this step.

Further reactions
  GDP-4-dehydro-6-deoxy-D-mannose => GDP-4-amino-4,6-dideoxy-alpha-D-mannose. GDP-4-amino-4,6-dideoxy-alpha-D-mannose + 2-Oxoglutarate <=> GDP-4-dehydro-6-deoxy-D-mannose + L-Glutamate (R10460, EC 2.6.1.102). Catalysed by perosamine synthetase: ELD05_07905.
  UDP-N-acetyl-alpha-D-glucosamine <=> UDP-N-acetyl-D-mannosamine (R00420, EC 5.1.3.14). Catalysed by UDP-N-acetylglucosamine 2-epimerase (non-hydrolysing): ELD05_09860.
  UDP-glucose <=> UDP-alpha-D-galactose (R00291, EC 5.1.3.2). Catalysed by UDP-glucose 4-epimerase: ELD05_08440, galE (ELD05_08875).
  D-Glucose 1-phosphate => ADP-glucose. ATP + D-Glucose 1-phosphate <=> Diphosphate + ADP-glucose (R00948, EC 2.7.7.27). Catalysed by glucose-1-phosphate adenylyltransferase: ELD05_10950, glgD (ELD05_10955).
  alpha-D-Glucose 6-phosphate <=> D-Fructose 6-phosphate (R13199, EC 5.3.1.9). Catalysed by glucose/mannose-6-phosphate isomerase: ELD05_02875.
  D-Fructose => D-Fructose 6-phosphate. ATP + D-Fructose <=> ADP + D-Fructose 6-phosphate (R00760, EC 2.7.1.4). Catalysed by fructokinase: ELD05_03570.

Modules complete in this genome
  UDP-Gal biosynthesis, Gal => UDP-Gal (M00554)
  dTDP-L-Rha biosynthesis, Glc-1P => dTDP-L-Rha (M00793)
  UDP-GlcNAc biosynthesis, prokaryotes, Fru-6P => UDP-GlcNAc (M00909)
  UDP-MurNAc biosynthesis, Fru-6P => UDP-MurNAc (M00995)
  GDP-Man biosynthesis, Fru-6P => GDP-Man (M01000)
